Galactose metabolism in Saccharomyces cerevisiae S288C
Subsystem of iaz_sbml3 (SystemsBioinformatics/cbmpy), a genome-scale metabolic model of Saccharomyces cerevisiae S288C. It holds 10 reactions and 6 genes.
The model file names no subsystems; reactions are grouped by the subsystem or pathway that their identifiers have in BiGG, VMH, KEGG or MetaCyc, so a group may be only a fragment of its pathway.

1. Melibiitol galactohydrolase, EC 3.2.1.22
   H2O + melibiitol ⇌ D Galactose + D Sorbitol  (cytosol)
   Genes: YBR184W

2. Galactosylglycerol galactohydrolase, EC 3.2.1.22
   Galactosylglycerol + H2O ⇌ D Galactose + Glycerol  (cytosol)
   Genes: YBR184W

3. 1 alpha D Galactosyl myo inositol galactohydrolase, EC 3.2.1.22
   1 alpha D Galactosyl myo inositol + H2O ⇌ D Galactose + myo Inositol  (cytosol)
   Genes: YBR184W

4. Epimelibiose galactohydrolase, EC 3.2.1.22
   Epimelibiose + H2O ⇌ D Galactose + D Mannose  (cytosol)
   Genes: YBR184W

5. galactokinase
   ATP + D Galactose → ADP + alpha D Galactose 1 phosphate + H  (cytosol)
   Genes: GAL1 [YBR020W]

6. galactose 1 phosphate uridylyltransferase, EC 2.7.7.10, 2.7.7.64
   alpha D Galactose 1 phosphate + H + UTP ⇌ Diphosphate + UDPgalactose  (cytosol)
   Genes: GAL7 [YBR018C]

7. UTP glucose 1 phosphate uridylyltransferase
   D Glucose 1 phosphate + H + UTP ⇌ Diphosphate + UDPglucose  (cytosol)
   Genes: UGP1 [YKL035W]

8. sucrose hydrolyzing enxyme extracellular, EC 2.4.1.10, 2.4.1.4, 2.4.1.9
   H2O + Sucrose → D Fructose + D Glucose  (extra_organism)
   Genes: SUC2 [YIL162W]

9. alpha D glucoside glucohydrase, EC 3.2.1.20, 3.2.1.22
   D Gal alpha 1 6D Glucose + H2O → D Galactose + D Glucose  (cytosol)
   Genes: IMA4 [YJL221C]

10. Raffinose galactohydrolase, EC 3.2.1, 3.2.1.22
   H2O + Raffinose → D Galactose + Sucrose  (cytosol)
   Genes: YBR184W